Tyrosine metabolism in Salmonella enterica subsp enterica serovar Newport str CVM 19593
Subsystem of AGORA2 Salmonella enterica subsp enterica serovar Newport str CVM 19593, a genome-scale metabolic model of Salmonella enterica subsp enterica serovar Newport str CVM 19593, version 2.01. It holds 21 reactions and 30 genes.

- 3,4-Dihydroxymandelaldehyde + H+ + NADH <=> 3,4-Dihydroxyphenylethyleneglycol + NAD+ in the cytosol. 3, 4-Dihydroxyphenylethyleneglycol:NAD+ Oxidoreductase (EC 1.1.1.1), encoded by SEEN593_RS32715 or SEEN593_RS26625 or SEEN593_RS29600 or WP_000152553.1 or WP_000864924.1.
- 3-Hydroxyphenylacetate + H+ + NADH + O2 => (3,4-dihydroxyphenyl)acetate + H2O + NAD+ in the cytosol. 3-Hydroxyphenylacetate,NADH:oxygen oxidoreductase (3-hydroxylating) (EC 1.14.13.3), encoded by SEEN593_RS24520.
- (3,4-dihydroxyphenyl)acetate + O2 => 5-Carboxymethyl-2-hydroxymuconate semialdehyde + H+ in the cytosol. 3,4-dihydroxyphenylacetate 2,3-dioxygenase (EC 1.13.11.15), encoded by (SEEN593_RS24540 or WP_000516976.1) or (SEEN593_RS24540 or WP_000516976.1).
- 5-Carboxymethyl-2-hydroxymuconate semialdehyde + H2O + NAD+ => 5-Carboxymethyl-2-hydroxymuconate + 2 H+ + NADH in the cytosol. 4 carboxy 2 hydroxymuconate 6 semialdehyde dehydrogenase (EC 1.1.1.312), encoded by SEEN593_RS24535 or WP_000723524.1.
- 5-Carboxymethyl-2-hydroxymuconate <=> 5-Carboxy-2-oxohept-3-enedioate in the cytosol. 5 carboxymethyl 2 hydroxymuconate delta isomerase (EC 5.3.3.10), encoded by SEEN593_RS24545.
- 5-Carboxy-2-oxohept-3-enedioate + H+ => 2-Hydroxyhepta-2-4-dienedioate + CO2 in the cytosol. 5 carboxy 2 oxohept 3 enedioate decarboxylation (EC 4.1.1.68), encoded by SEEN593_RS24530.
- 2-Hydroxyhepta-2-4-dienedioate <=> 2-Oxohept-3-ene-1,7-dioate in the cytosol. 2-hydroxyhepta-2,4-diene-1,7-dioate isomerase (EC 4.1.1.68), encoded by WP_000679203.1 or SEEN593_RS24530.
- 2-Oxohept-3-ene-1,7-dioate + H2O => 2,4-Dihydroxyhept-2-enedioate in the cytosol. 2-oxo-hept-3-ene-1,7-dioate hydratase (EC 4.2.1.-), encoded by SEEN593_RS24550 or WP_000884801.1.
- 2,4-Dihydroxyhept-2-enedioate => Pyruvate + Succinic semialdehyde in the cytosol. 2,4-dihydroxyhept-2-ene-1,7-dioic acid aldolase (EC 4.1.2.52), encoded by SEEN593_RS24555.
- Dopamine + H2O + O2 => 3,4-Dihydroxyphenylacetaldehyde + Hydrogen peroxide + Ammonium in the cytosol. 4- (2-Aminoethyl)-1, 2-Benzenediol:Oxygen Oxidoreductase (Deaminating) (Flavin-Containing) (EC 1.4.3.21, 1.4.3.4, 1.4.9.2, 1.4.99.4), encoded by WP_001094307.1.
- 4-hydroxyphenylacetate + H+ + NADH + O2 => (3,4-dihydroxyphenyl)acetate + H2O + NAD+ in the cytosol. 4-hydroxyphenylacetate,nadh[c]:oxygen oxidoreductase (3-hydroxylating) (EC 1.14.13.3), encoded by SEEN593_RS24520.
- 2,5-dihydroxybenzoate + O2 <=> H+ + Maleylpyruvate in the cytosol. Gentisate:oxygen 1,2-oxidoreductase (decyclizing), encoded by WP_001289853.1 or SEEN593_RS40555.
- Maleylpyruvate <=> 3-Fumarylpyruvate in the cytosol. 3-Maleylpyruvate cis-trans-isomerase, encoded by WP_000861341.1 or WP_000969434.1.
- L-Arogenate + NAD+ <=> CO2 + NADH + L-tyrosine in the cytosol. Arogenate dehydrogenase (NAD+) (EC 1.3.1.43), encoded by 858311.3.4204_10_23.peg.
- S-Adenosyl-L-methionine + NADPH + L-tyrosine <=> 5-Deoxyadenosine + H+ + Iminoglycine + L-methionine + NADP+ + p-Cresol in the cytosol. 2-iminoacetate synthase, encoded by 858311.3.2148.peg.
- 2-Oxoglutarate + L-tyrosine <=> 3-(4-hydroxyphenyl)pyruvate + L-glutamate in the cytosol. Tyrosine Transaminase (EC 2.6.1.1, 2.6.1.5, 2.6.1.57, 2.6.1.9), encoded by 858311.3.1328_21.peg or 858311.3.1515_20.peg or 858311.3.161_21.peg or 858311.3.2316_16.peg or 858311.3.4306_21.peg.
- H2O + methylammonium + O2 => formaldehyde + Hydrogen peroxide + Ammonium in the cytosol. Methylamine Oxidase (EC 1.4.3.6), encoded by WP_001094307.1.
- NAD+ + Prephenate => 3-(4-hydroxyphenyl)pyruvate + CO2 + NADH in the cytosol. prephenate dehydrogenase (EC 1.3.1.12), encoded by 858311.3.4204_10_23.peg.
- NADP+ + Prephenate => 3-(4-hydroxyphenyl)pyruvate + CO2 + NADPH in the cytosol. PrephenateNADP+ oxidoreductase(decarboxylating) (EC 1.3.1.13), encoded by SEEN593_RS43330.
- S-Adenosyl-L-methionine + Tyramine => N-methyltyraminium + S-Adenosyl-L-homocysteine + H+ in the cytosol. Catechol O-Methyltransferase (EC 2.1.1.6), encoded by SEEN593_RS30715.
- H2O + O2 + Tyramine => (4-hydroxyphenyl)acetaldehyde + Hydrogen peroxide + Ammonium in the cytosol. Tyramine:Oxygen Oxidoreductase (Deaminating) (Flavin-Containing) (Cytosol) (EC 1.4.3.21, 1.4.3.4, 1.4.9.2, 1.4.99.4), encoded by WP_001094307.1.

Genes: 858311.3.2148.peg, SEEN593_RS32715, SEEN593_RS26625, SEEN593_RS29600, WP_000152553.1, WP_000864924.1, SEEN593_RS24520, WP_001094307.1, SEEN593_RS24535, WP_000723524.1, SEEN593_RS24530, SEEN593_RS24545, SEEN593_RS24555, SEEN593_RS24540, WP_000516976.1, WP_001289853.1, SEEN593_RS40555, WP_000679203.1, 858311.3.4204_10_23.peg, WP_000861341.1, WP_000969434.1, SEEN593_RS24550, WP_000884801.1, SEEN593_RS43330, SEEN593_RS30715, 858311.3.1328_21.peg, 858311.3.1515_20.peg, 858311.3.161_21.peg, 858311.3.2316_16.peg, 858311.3.4306_21.peg